Flavonoid, isoflavonoid, and polyphenol metabolism in Escherichia coli 536
Subsystem of AGORA2 Escherichia coli 536, a genome-scale metabolic model of Escherichia coli 536, version 2.01. It holds 23 reactions and 22 genes.

1. S-Adenosyl-L-methionine:zymosterol C-methyltransferase (AMZMT)
   S-Adenosyl-L-methionine + zymosterol ⇌ S-Adenosyl-L-homocysteine + Fecosterol + H+  (cytosol)
   Genes: ECP_RS14490 or WP_000816232.1

2. S-Adenosyl-L-methionine: Cycloartenol Methyltransferase (CARTNLMT)
   S-Adenosyl-L-methionine + Cycloartenol ⇌ 24-Methylenecycloartanol + S-Adenosyl-L-homocysteine + H+  (cytosol)
   Genes: WP_000816232.1 or ECP_RS14490

3. S-Adenosyl-L-methionine:cytochrome-c-L-lysine N6-methyltransferase (CCLYSMT)
   Protein N6,N6-dimethyl-L-lysine + S-Adenosyl-L-methionine ⇌ Protein N6,N6,N6-trimethyl-L-lysine + S-Adenosyl-L-homocysteine  (cytosol)
   Genes: ECP_RS11580

4. S-Adenosyl-L-methionine:calmodulin-L-lysine N6-methyltransferase (CLYSMT)
   S-Adenosyl-L-methionine + Calmodulin L-lysine ⇌ S-Adenosyl-L-homocysteine + Calmodulin N6-methyl-L-lysine + H+  (cytosol)
   Genes: ECP_RS11580

5. S-adenosyl-L-methionine:16-methoxy-2,3-dihydro-3-hydroxytabersonine N-methyltransferase (MDHHTMT)
   16-Methoxy-2,3-dihydro-3-hydroxytabersonine + S-Adenosyl-L-methionine ⇌ S-Adenosyl-L-homocysteine + Deacetoxyvindoline + H+  (cytosol)
   Genes: ECP_RS00725 or WP_000805441.1

6. S-Adenosyl-L-methionine:5,7,4-trihydroxyflavone 4-O-methyltransferase (SMTHFMT)
   S-Adenosyl-L-methionine + Apigenin ⇌ Acacetin + S-Adenosyl-L-homocysteine + H+  (cytosol)
   Genes: WP_000098896.1 or ECP_RS08200

7. hydroxycinnamoyl-CoA:anthocyanidin 3,5-diglucoside 5-O-glucoside-6-O-hydroxycinnamoyltransferase (HCCOAHCLT)
   Caffeoyl-CoA + Pelargonidin 3,5-di-beta-D-glucoside ⇌ CoA + H+ + Pelargonidin 3-glucoside 5-caffeoylglucoside  (cytosol)
   Genes: ECP_RS19965

8. hydroxycinnamoyl-CoA:anthocyanidin 3,5-diglucoside 5-O-glucoside-6-O-hydroxycinnamoyltransferase (HCCOAHCMLT)
   Caffeoyl-CoA + Delphinidin 3,5-diglucoside ⇌ CoA + Delphinidin 3-glucoside 5-caffoyl-glucoside + H+  (cytosol)
   Genes: ECP_RS19965

9. hydroxycinnamoyl-CoA:anthocyanidin 3,5-diglucoside 5-O-glucoside-6-O-hydroxycinnamoyltransferase (HCCOAHCT)
   4-coumaroyl-CoA(4-) + Pelargonidin 3,5-di-beta-D-glucoside ⇌ Pelargonidin 3-O-beta-D-glucoside 5-O-(6-coumaroyl-beta-D-glucoside) + CoA  (cytosol)
   Genes: ECP_RS19965

10. hydroxycinnamoyl-CoA:anthocyanidin 3,5-diglucoside 5-O-glucoside-6-O-hydroxycinnamoyltransferase (HCLCOAHCT)
   4-coumaroyl-CoA(4-) + Delphinidin 3,5-diglucoside ⇌ Delphinidin 3-O-beta-D-glucoside 5-O-(6-coumaroyl-beta-D-glucoside) + CoA  (cytosol)
   Genes: ECP_RS19965

11. hydroxycinnamoyl-CoA:anthocyanidin 3,5-diglucoside 5-O-glucoside-6-O-hydroxycinnamoyltransferase (HCMLCOAHCLT)
   Caffeoyl-CoA + Cyanin ⇌ Cyanidin 3-glucoside 5-caffeoylglucoside + CoA + H+  (cytosol)
   Genes: ECP_RS19965

12. hydroxycinnamoyl-CoA:anthocyanidin 3,5-diglucoside 5-O-glucoside-6-O-hydroxycinnamoyltransferase (HCMLCOAHCT)
   4-coumaroyl-CoA(4-) + Cyanin ⇌ Cyanidin 3-O-beta-D-glucoside 5-O-(6-coumaroyl-beta-D-glucoside) + CoA  (cytosol)
   Genes: ECP_RS19965

13. Kievitone-hydrate hydro-lyase (KVTNHHL)
   Kievitone hydrate ⇌ H2O + Kievitone  (cytosol)
   Genes: ECP_RS06755

14. 4-Methylumbelliferyl-acetate acylhydrolase (MBFRLAAH)
   4-Methylumbelliferyl acetate + H2O ⇌ Acetate + H+ + Hymecromone  (cytosol)
   Genes: WP_000801820.1 or ECP_RS02680

15. Malonyl-CoA:anthranilate N-malonyltransferase (MCOAMT)
   anthranilate + Malonyl-CoA ⇌ CoA + N-Malonylanthranilate  (cytosol)
   Genes: ECP_RS00875 or WP_001186656.1

16. (R)-mandelate:NAD+ 2-oxidoreductase (MNDLTOR)
   NAD+ + (R)-Mandelate ⇌ Benzoylformate + H+ + NADH  (cytosol)
   Genes: WP_001289157.1 or WP_000799959.1 or ECP_RS17980

17. quercetin:oxygen 2,3-oxidoreductase (decyclizing) (QRCTNOR)
   O2 + Quercetin ⇌ 2-Protocatechoylphloroglucinolcarboxylate + carbon monoxide  (cytosol)
   Genes: WP_000639816.1

18. (R)-(+)-Citronellal:NAD+ Oxidoreductase (RCTRNLOR)
   H2O + NAD+ + (R)-(+)-Citronellal ⇌ Citronellate + 2 H+ + NADH  (cytosol)
   Genes: WP_001289157.1 or WP_000799959.1 or ECP_RS17980

19. (S)-(-)-Citronellal:NAD+ Oxidoreductase (SCTRNLOR)
   H2O + NAD+ + (S)-3,7-Dimethyloct-6-enal ⇌ Citronellate + 2 H+ + NADH  (cytosol)
   Genes: ECP_RS17980 or WP_000799959.1 or WP_001289157.1

20. thiomorpholine-3-carboxylate:NADP+ 5,6-oxidoreductase (TMCOR)
   NADP+ + Thiomorpholine 3-carboxylate ⇌ 3,4-Dehydrothiomorpholine-3-carboxylate + H+ + NADPH  (cytosol)
   Genes: WP_001028104.1 or ECP_RS04785 or WP_001179442.1

21. thiomorpholine-3-carboxylate:NAD+ 5,6-oxidoreductase (TMRPNCOR)
   NAD+ + Thiomorpholine 3-carboxylate ⇌ 3,4-Dehydrothiomorpholine-3-carboxylate + H+ + NADH  (cytosol)
   Genes: WP_001028104.1 or ECP_RS04785 or WP_001179442.1

22. violaxanthin-neoxanthin isomerase (epoxide-opening) (VXNTHNNI)
   Violaxanthin ⇌ Neoxanthin  (cytosol)
   Genes: ECP_RS03855 or ECP_RS24015

23. violaxanthin-neoxanthin isomerase (epoxide-opening) (VXTHNNXI)
   9-cis-Neoxanthin ⇌ 9-cis-Violaxanthin  (cytosol)
   Genes: ECP_RS24015 or ECP_RS03855